Tyrosine metabolism in an organism or community that the file does not name
Subsystem of azospira_genomic (mishakula-group/community_sampling), a genome-scale metabolic model of an organism or community that the file does not name. It holds 30 reactions and 28 genes.
The model file names no subsystems; reactions are grouped by the subsystem or pathway that their identifiers have in BiGG, VMH, KEGG or MetaCyc, so a group may be only a fragment of its pathway.

reaction | equation | compartment | EC | gene rule | PMID
agri_rxn00530_agri_c0_agri_c: L-tyrosine ammonia-lyase (trans-p-hydroxycinnamate-forming) | 0.01 agri_rxn00530_agri_c0_agri_c upper bound [fraction_reaction] + L-Tyrosine0 [agri_c] -> 4-Coumarate0 [agri_c] + NH30 [agri_c] | several | 4.3.1.23, 4.3.1.25 | agri_NZ_CP026363_1_3740913_3742373 | -
agri_rxn00993_agri_c0_agri_c: 4-fumarylacetoacetate fumarylhydrolase | Fumarylacetoacetate0 [agri_c] + 0.01 agri_rxn00993_agri_c0_agri_c lower bound [fraction_reaction] + H2O0 [agri_c] -> H+0 [agri_c] + Fumarate0 [agri_c] + Acetoacetate0 [agri_c] | several | 3.7.1.2 | agri_NZ_CP026363_1_2092478_2093137 | -
agri_rxn01837_agri_c0_agri_c: S-Adenosyl-L-methionine:phenylethanolamine N-methyltransferase | 0.01 agri_rxn01837_agri_c0_agri_c upper bound [fraction_reaction] + S-Adenosyl-L-methionine0 [agri_c] + Arterenol0 [agri_c] <-> L-Adrenaline0 [agri_c] + 0.01 agri_rxn01837_agri_c0_agri_c lower bound [fraction_reaction] + H+0 [agri_c] + S-Adenosyl-homocysteine0 [agri_c] | several | 2.1.1.28 | - | -
agri_rxn01838_agri_c0_agri_c: S-Adenosyl-L-methionine:catechol O-methyltransferase | 0.01 agri_rxn01838_agri_c0_agri_c upper bound [fraction_reaction] + S-Adenosyl-L-methionine0 [agri_c] + Arterenol0 [agri_c] <-> L-Normetanephrine0 [agri_c] + 0.01 agri_rxn01838_agri_c0_agri_c lower bound [fraction_reaction] + H+0 [agri_c] + S-Adenosyl-homocysteine0 [agri_c] | several | 2.1.1.6 | agri_NZ_CP026363_1_2886974_2886315 | -
agri_rxn02088_agri_c0_agri_c: S-Adenosyl-L-methionine:catechol O-methyltransferase | 0.01 agri_rxn02088_agri_c0_agri_c upper bound [fraction_reaction] + S-Adenosyl-L-methionine0 [agri_c] + L-Adrenaline0 [agri_c] <-> L-Metanephrine0 [agri_c] + 0.01 agri_rxn02088_agri_c0_agri_c lower bound [fraction_reaction] + H+0 [agri_c] + S-Adenosyl-homocysteine0 [agri_c] | several | 2.1.1.6 | agri_NZ_CP026363_1_2886974_2886315 | -
agri_rxn02367_agri_c0_agri_c: S-Adenosyl-L-methionine:catechol O-methyltransferase | 0.01 agri_rxn02367_agri_c0_agri_c upper bound [fraction_reaction] + S-Adenosyl-L-methionine0 [agri_c] + Homoprotocatechuate0 [agri_c] <-> Homovanillate0 [agri_c] + 0.01 agri_rxn02367_agri_c0_agri_c lower bound [fraction_reaction] + H+0 [agri_c] + S-Adenosyl-homocysteine0 [agri_c] | several | 2.1.1.6 | agri_NZ_CP026363_1_2886974_2886315 | -
agri_rxn02994_agri_c0_agri_c: S-Adenosyl-L-methionine:catechol O-methyltransferase | 0.01 agri_rxn02994_agri_c0_agri_c upper bound [fraction_reaction] + S-Adenosyl-L-methionine0 [agri_c] + Dopamine0 [agri_c] <-> 3-Methoxytyramine0 [agri_c] + 0.01 agri_rxn02994_agri_c0_agri_c lower bound [fraction_reaction] + H+0 [agri_c] + S-Adenosyl-homocysteine0 [agri_c] | several | 2.1.1.6 | agri_NZ_CP026363_1_2886974_2886315 | -
agri_rxn03342_agri_c0_agri_c: 3-Methoxytyramine:oxygen oxidoreductase (deaminating) (copper-containing) | 0.01 agri_rxn03342_agri_c0_agri_c upper bound [fraction_reaction] + H2O0 [agri_c] + O20 [agri_c] + 3-Methoxytyramine0 [agri_c] -> H2O20 [agri_c] + NH30 [agri_c] + 3-Methoxy-4-hydroxyphenylacetaldehyde0 [agri_c] | several | 1.4.3.4, 1.4.3.9 | agri_NZ_CP026363_1_2243344_2242049 | -
agri_rxn03340_agri_c0_agri_c: 3-Methoxy-4-hydroxyphenylacetaldehyde:NAD+ oxidoreductase | 3-Methoxy-4-hydroxyphenylacetaldehyde0 [agri_c] + 0.01 agri_rxn03340_agri_c0_agri_c upper bound [fraction_reaction] + H2O0 [agri_c] + NAD0 [agri_c] <-> 0.01 agri_rxn03340_agri_c0_agri_c lower bound [fraction_reaction] + 2 H+0 [agri_c] + NADH0 [agri_c] + Homovanillate0 [agri_c] | several | 1.2.1.5 | agri_NZ_CP026363_1_1307918_1309393 or agri_NZ_CP026363_1_1496084_1494684 or agri_NZ_CP026363_1_1632540_1633955 or agri_NZ_CP026363_1_1675019_1676464 or agri_NZ_CP026363_1_1739314_1740729 or agri_NZ_CP026363_1_3147597_3146161 or agri_NZ_CP026363_1_3783971_3782724 or agri_NZ_CP026363_1_4363170_4361755 or agri_NZ_CP026363_1_689563_690984 or agri_NZ_CP026363_1_814504_812999 or agri_NZ_CP026363_1_821965_823377 | -
agri_rxn03341_agri_c0_agri_c: 3-Methoxy-4-hydroxyphenylacetaldehyde:NADP+ oxidoreductase | 0.01 agri_rxn03341_agri_c0_agri_c upper bound [fraction_reaction] + H2O0 [agri_c] + NADP0 [agri_c] + 3-Methoxy-4-hydroxyphenylacetaldehyde0 [agri_c] <-> 0.01 agri_rxn03341_agri_c0_agri_c lower bound [fraction_reaction] + 2 H+0 [agri_c] + NADPH0 [agri_c] + Homovanillate0 [agri_c] | several | 1.2.1.5 | agri_NZ_CP026363_1_1307918_1309393 or agri_NZ_CP026363_1_1496084_1494684 or agri_NZ_CP026363_1_1632540_1633955 or agri_NZ_CP026363_1_1675019_1676464 or agri_NZ_CP026363_1_1739314_1740729 or agri_NZ_CP026363_1_3147597_3146161 or agri_NZ_CP026363_1_3783971_3782724 or agri_NZ_CP026363_1_4363170_4361755 or agri_NZ_CP026363_1_689563_690984 or agri_NZ_CP026363_1_814504_812999 or agri_NZ_CP026363_1_821965_823377 | -
agri_rxn01918_agri_c0_agri_c: Gentisate aldehyde:NAD+ oxidoreductase | Gentisate aldehyde0 [agri_c] + 0.01 agri_rxn01918_agri_c0_agri_c upper bound [fraction_reaction] + H2O0 [agri_c] + NAD0 [agri_c] <-> Gentisate0 [agri_c] + 0.01 agri_rxn01918_agri_c0_agri_c lower bound [fraction_reaction] + 2 H+0 [agri_c] + NADH0 [agri_c] | several | 1.2.1.29 | agri_NZ_CP026363_1_1307918_1309393 or agri_NZ_CP026363_1_1496084_1494684 or agri_NZ_CP026363_1_1632540_1633955 or agri_NZ_CP026363_1_1675019_1676464 or agri_NZ_CP026363_1_1739464_1740732 or agri_NZ_CP026363_1_3147594_3146161 or agri_NZ_CP026363_1_3784178_3782724 or agri_NZ_CP026363_1_4363158_4361761 or agri_NZ_CP026363_1_5173872_5172328 or agri_NZ_CP026363_1_689560_690978 or agri_NZ_CP026363_1_814504_812999 or agri_NZ_CP026363_1_821920_823371 | -
agri_rxn01944_agri_c0_agri_c: 4-Hydroxyphenylacetaldehyde:NADP+ oxidoreductase | 0.01 agri_rxn01944_agri_c0_agri_c upper bound [fraction_reaction] + H2O0 [agri_c] + NADP0 [agri_c] + 4-Hydroxyphenylacetaldehyde0 [agri_c] <-> 0.01 agri_rxn01944_agri_c0_agri_c lower bound [fraction_reaction] + 2 H+0 [agri_c] + NADPH0 [agri_c] + 4-Hydroxyphenylacetate0 [agri_c] | several | 1.2.1.5 | agri_NZ_CP026363_1_1307918_1309393 or agri_NZ_CP026363_1_1496084_1494684 or agri_NZ_CP026363_1_1632540_1633955 or agri_NZ_CP026363_1_1675019_1676464 or agri_NZ_CP026363_1_1739314_1740729 or agri_NZ_CP026363_1_3147597_3146161 or agri_NZ_CP026363_1_3783971_3782724 or agri_NZ_CP026363_1_4363170_4361755 or agri_NZ_CP026363_1_689563_690984 or agri_NZ_CP026363_1_814504_812999 or agri_NZ_CP026363_1_821965_823377 | -
agri_rxn02365_agri_c0_agri_c: 3,4-Dihydroxyphenylacetaldehyde:NADP+ oxidoreductase | 0.01 agri_rxn02365_agri_c0_agri_c upper bound [fraction_reaction] + H2O0 [agri_c] + NADP0 [agri_c] + Protocatechuatealdehyde0 [agri_c] <-> 0.01 agri_rxn02365_agri_c0_agri_c lower bound [fraction_reaction] + 2 H+0 [agri_c] + NADPH0 [agri_c] + Homoprotocatechuate0 [agri_c] | several | 1.2.1.5 | agri_NZ_CP026363_1_1307918_1309393 or agri_NZ_CP026363_1_1496084_1494684 or agri_NZ_CP026363_1_1632540_1633955 or agri_NZ_CP026363_1_1675019_1676464 or agri_NZ_CP026363_1_1739314_1740729 or agri_NZ_CP026363_1_3147597_3146161 or agri_NZ_CP026363_1_3783971_3782724 or agri_NZ_CP026363_1_4363170_4361755 or agri_NZ_CP026363_1_689563_690984 or agri_NZ_CP026363_1_814504_812999 or agri_NZ_CP026363_1_821965_823377 | -
agri_rxn02996_agri_c0_agri_c: 4-Hydroxyphenylethanol:NAD+ oxidoreductase | Tyrosol0 [agri_c] + 0.01 agri_rxn02996_agri_c0_agri_c upper bound [fraction_reaction] + NAD0 [agri_c] <-> 0.01 agri_rxn02996_agri_c0_agri_c lower bound [fraction_reaction] + H+0 [agri_c] + NADH0 [agri_c] + 4-Hydroxyphenylacetaldehyde0 [agri_c] | several | 1.1.1.1 | agri_NZ_CP026363_1_1623339_1624352 | -
agri_rxn03055_agri_c0_agri_c: 5-carboxymethyl-2-hydroxymuconic-semialdehyde:NAD+ oxidoreductase | 5-Carboxymethyl-2-hydroxymuconic semialdehyde0 [agri_c] + 0.01 agri_rxn03055_agri_c0_agri_c upper bound [fraction_reaction] + H2O0 [agri_c] + NAD0 [agri_c] <-> 5-Carboxymethyl-2-hydroxymuconate0 [agri_c] + 0.01 agri_rxn03055_agri_c0_agri_c lower bound [fraction_reaction] + 2 H+0 [agri_c] + NADH0 [agri_c] | several | 1.2.1.60 | agri_NZ_CP026363_1_1307918_1309393 or agri_NZ_CP026363_1_1496084_1494684 or agri_NZ_CP026363_1_1632540_1633955 or agri_NZ_CP026363_1_1675016_1676458 or agri_NZ_CP026363_1_1739314_1740729 or agri_NZ_CP026363_1_3147594_3146161 or agri_NZ_CP026363_1_3784118_3782730 or agri_NZ_CP026363_1_4363158_4361761 or agri_NZ_CP026363_1_5173872_5172328 or agri_NZ_CP026363_1_689563_690966 or agri_NZ_CP026363_1_814504_812999 or agri_NZ_CP026363_1_821965_823377 | -
agri_rxn03333_agri_c0_agri_c: 3,4-dihydroxyphenylethyleneglycol:NAD+ oxidoreductase | 3,4-Dihydroxyphenylethyleneglycol0 [agri_c] + 0.01 agri_rxn03333_agri_c0_agri_c upper bound [fraction_reaction] + NAD0 [agri_c] <-> 0.01 agri_rxn03333_agri_c0_agri_c lower bound [fraction_reaction] + H+0 [agri_c] + NADH0 [agri_c] + 3,4-Dihydroxymandelaldehyde0 [agri_c] | several | 1.1.1.1 | agri_NZ_CP026363_1_1623339_1624352 | -
agri_rxn03335_agri_c0_agri_c: 3,4-Dihydroxymandelaldehyde:NAD+ oxidoreductase | 0.01 agri_rxn03335_agri_c0_agri_c upper bound [fraction_reaction] + H2O0 [agri_c] + NAD0 [agri_c] + 3,4-Dihydroxymandelaldehyde0 [agri_c] <-> Dihydroxymandelic acid0 [agri_c] + 0.01 agri_rxn03335_agri_c0_agri_c lower bound [fraction_reaction] + 2 H+0 [agri_c] + NADH0 [agri_c] | several | 1.2.1.5 | agri_NZ_CP026363_1_1307918_1309393 or agri_NZ_CP026363_1_1495961_1494636 or agri_NZ_CP026363_1_1632540_1633955 or agri_NZ_CP026363_1_1675019_1676464 or agri_NZ_CP026363_1_1739314_1740729 or agri_NZ_CP026363_1_2830458_2831888 or agri_NZ_CP026363_1_3147597_3146161 or agri_NZ_CP026363_1_3783971_3782724 or agri_NZ_CP026363_1_4363158_4361761 or agri_NZ_CP026363_1_5173872_5172328 or agri_NZ_CP026363_1_689563_690984 or agri_NZ_CP026363_1_814504_812999 or agri_NZ_CP026363_1_821965_823377 | -
agri_rxn03336_agri_c0_agri_c: 3,4-Dihydroxymandelaldehyde:NADP+ oxidoreductase | 0.01 agri_rxn03336_agri_c0_agri_c upper bound [fraction_reaction] + H2O0 [agri_c] + NADP0 [agri_c] + 3,4-Dihydroxymandelaldehyde0 [agri_c] <-> 0.01 agri_rxn03336_agri_c0_agri_c lower bound [fraction_reaction] + 2 H+0 [agri_c] + NADPH0 [agri_c] + Dihydroxymandelic acid0 [agri_c] | several | 1.2.1.5 | agri_NZ_CP026363_1_1307918_1309393 or agri_NZ_CP026363_1_1496084_1494684 or agri_NZ_CP026363_1_1632540_1633955 or agri_NZ_CP026363_1_1675019_1676464 or agri_NZ_CP026363_1_1739314_1740729 or agri_NZ_CP026363_1_3147597_3146161 or agri_NZ_CP026363_1_3783971_3782724 or agri_NZ_CP026363_1_4363170_4361755 or agri_NZ_CP026363_1_689563_690984 or agri_NZ_CP026363_1_814504_812999 or agri_NZ_CP026363_1_821965_823377 | -
agri_rxn03339_agri_c0_agri_c: S-Adenosyl-L-methionine:catechol O-methyltransferase | 0.01 agri_rxn03339_agri_c0_agri_c upper bound [fraction_reaction] + S-Adenosyl-L-methionine0 [agri_c] + Dihydroxymandelic acid0 [agri_c] <-> Vanillylmandelic acid0 [agri_c] + 0.01 agri_rxn03339_agri_c0_agri_c lower bound [fraction_reaction] + H+0 [agri_c] + S-Adenosyl-homocysteine0 [agri_c] | several | 2.1.1.6 | agri_NZ_CP026363_1_2886974_2886315 | -
agri_rxn03334_agri_c0_agri_c: S-Adenosyl-L-methionine:catechol O-methyltransferase | 0.01 agri_rxn03334_agri_c0_agri_c upper bound [fraction_reaction] + S-Adenosyl-L-methionine0 [agri_c] + 3,4-Dihydroxyphenylethyleneglycol0 [agri_c] <-> 3-Methoxy-4-hydroxyphenylethyleneglycol0 [agri_c] + 0.01 agri_rxn03334_agri_c0_agri_c lower bound [fraction_reaction] + H+0 [agri_c] + S-Adenosyl-homocysteine0 [agri_c] | several | 2.1.1.6 | agri_NZ_CP026363_1_2886974_2886315 | -
agri_rxn03343_agri_c0_agri_c: 3-Methoxy-4-hydroxyphenylglycolaldehyde:NAD+ oxidoreductase | 3-Methoxy-4-hydroxyphenylglycolaldehyde0 [agri_c] + 0.01 agri_rxn03343_agri_c0_agri_c upper bound [fraction_reaction] + H2O0 [agri_c] + NAD0 [agri_c] <-> 0.01 agri_rxn03343_agri_c0_agri_c lower bound [fraction_reaction] + 2 H+0 [agri_c] + NADH0 [agri_c] + Vanillylmandelic acid0 [agri_c] | several | 1.2.1.5 | agri_NZ_CP026363_1_1307918_1309393 or agri_NZ_CP026363_1_1495961_1494636 or agri_NZ_CP026363_1_1632540_1633955 or agri_NZ_CP026363_1_1675019_1676464 or agri_NZ_CP026363_1_1739314_1740729 or agri_NZ_CP026363_1_2830458_2831888 or agri_NZ_CP026363_1_3147597_3146161 or agri_NZ_CP026363_1_3783971_3782724 or agri_NZ_CP026363_1_4363158_4361761 or agri_NZ_CP026363_1_5173872_5172328 or agri_NZ_CP026363_1_689563_690984 or agri_NZ_CP026363_1_814504_812999 or agri_NZ_CP026363_1_821965_823377 | -
agri_rxn03344_agri_c0_agri_c: 3-Methoxy-4-hydroxyphenylglycolaldehyde:NADP+ oxidoreductase | 0.01 agri_rxn03344_agri_c0_agri_c upper bound [fraction_reaction] + H2O0 [agri_c] + NADP0 [agri_c] + 3-Methoxy-4-hydroxyphenylglycolaldehyde0 [agri_c] <-> 0.01 agri_rxn03344_agri_c0_agri_c lower bound [fraction_reaction] + 2 H+0 [agri_c] + NADPH0 [agri_c] + Vanillylmandelic acid0 [agri_c] | several | 1.2.1.5 | agri_NZ_CP026363_1_1307918_1309393 or agri_NZ_CP026363_1_1496084_1494684 or agri_NZ_CP026363_1_1632540_1633955 or agri_NZ_CP026363_1_1675019_1676464 or agri_NZ_CP026363_1_1739314_1740729 or agri_NZ_CP026363_1_3147597_3146161 or agri_NZ_CP026363_1_3783971_3782724 or agri_NZ_CP026363_1_4363170_4361755 or agri_NZ_CP026363_1_689563_690984 or agri_NZ_CP026363_1_814504_812999 or agri_NZ_CP026363_1_821965_823377 | -
agri_rxn03346_agri_c0_agri_c: L-Metanephrine:oxygen oxidoreductase (deaminating) (flavin-containing) | 0.01 agri_rxn03346_agri_c0_agri_c upper bound [fraction_reaction] + H2O0 [agri_c] + O20 [agri_c] + L-Metanephrine0 [agri_c] -> H2O20 [agri_c] + Methanamine0 [agri_c] + 3-Methoxy-4-hydroxyphenylglycolaldehyde0 [agri_c] | several | 1.4.3.4, 1.4.3.9 | agri_NZ_CP026363_1_2243344_2242049 | -
agri_rxn03345_agri_c0_agri_c: L-Normetanephrine:oxygen oxidoreductase (deaminating) (copper-containing) | 0.01 agri_rxn03345_agri_c0_agri_c upper bound [fraction_reaction] + H2O0 [agri_c] + O20 [agri_c] + L-Normetanephrine0 [agri_c] -> H2O20 [agri_c] + NH30 [agri_c] + 3-Methoxy-4-hydroxyphenylglycolaldehyde0 [agri_c] | several | 1.4.3.4, 1.4.3.9 | agri_NZ_CP026363_1_2243344_2242049 | -
agri_rxn02087_agri_c0_agri_c: 4-[(1R)-1-Hydroxy-2-(methylamino)ethyl]-1,2-benzenediol:oxygen oxidoreductase(deaminating)(flavin-containing) | 0.01 agri_rxn02087_agri_c0_agri_c upper bound [fraction_reaction] + H2O0 [agri_c] + O20 [agri_c] + L-Adrenaline0 [agri_c] -> H2O20 [agri_c] + Methanamine0 [agri_c] + 3,4-Dihydroxymandelaldehyde0 [agri_c] | several | 1.4.3.4, 1.4.3.9 | agri_NZ_CP026363_1_2243344_2242049 | -
agri_rxn01496_agri_c0_agri_c: 3,4-Dihydroxy-L-phenylalanine:2-oxoglutarate aminotransferase | L-Dopa0 [agri_c] + 0.01 agri_rxn01496_agri_c0_agri_c upper bound [fraction_reaction] + 2-Oxoglutarate0 [agri_c] <-> 3-(3,4-Dihydroxyphenyl)pyruvate0 [agri_c] + 0.01 agri_rxn01496_agri_c0_agri_c lower bound [fraction_reaction] + L-Glutamate0 [agri_c] | several | 2.6.1.49 | agri_NZ_CP026363_1_1307918_1309393 or agri_NZ_CP026363_1_1675019_1676464 or agri_NZ_CP026363_1_1739314_1740729 or agri_NZ_CP026363_1_3147594_3146161 or agri_NZ_CP026363_1_814504_812999 | -
agri_rxn01715_agri_c0_agri_c: Tyramine:oxygen oxidoreductase(deaminating)(flavin-containing) | Tyramine0 [agri_c] + 0.01 agri_rxn01715_agri_c0_agri_c upper bound [fraction_reaction] + H2O0 [agri_c] + O20 [agri_c] -> 4-Hydroxyphenylacetaldehyde0 [agri_c] + H2O20 [agri_c] + NH30 [agri_c] | several | 1.4.3.4, 1.4.3.9 | agri_NZ_CP026363_1_2243344_2242049 | -
agri_rxn01836_agri_c0_agri_c: 4-[(1R)-2-Amino-1-hydroxyethyl]-1,2-benzenediol:oxygen oxidoreductase(deaminating)(flavin-containing) | Arterenol0 [agri_c] + 0.01 agri_rxn01836_agri_c0_agri_c upper bound [fraction_reaction] + H2O0 [agri_c] + O20 [agri_c] -> 3,4-Dihydroxymandelaldehyde0 [agri_c] + H2O20 [agri_c] + NH30 [agri_c] | several | 1.4.3.4, 1.4.3.9 | agri_NZ_CP026363_1_2243344_2242049 | -
agri_rxn02993_agri_c0_agri_c: 4-(2-Aminoethyl)-1,2-benzenediol:oxygen oxidoreductase(deaminating)(flavin-containing) | Dopamine0 [agri_c] + 0.01 agri_rxn02993_agri_c0_agri_c upper bound [fraction_reaction] + H2O0 [agri_c] + O20 [agri_c] -> H2O20 [agri_c] + NH30 [agri_c] + Protocatechuatealdehyde0 [agri_c] | several | 1.4.3.4, 1.4.3.9 | agri_NZ_CP026363_1_2243344_2242049 | -
agri_rxn16114_agri_c0_agri_c: L-tyrosine:pyruvate aminotransferase | 0.01 agri_rxn16114_agri_c0_agri_c upper bound [fraction_reaction] + Pyruvate0 [agri_c] + L-Tyrosine0 [agri_c] <-> 0.01 agri_rxn16114_agri_c0_agri_c lower bound [fraction_reaction] + L-Alanine0 [agri_c] + p-hydroxyphenylpyruvate0 [agri_c] | several | 2.6.1.58 | - | -